One subsystem of 3D05 (sirno/niche_expansion_data), a genome-scale metabolic model of an organism or community that the file does not name: 3 reactions and 2 genes.
The model file names no subsystems; reactions are grouped by the subsystem or pathway that their identifiers have in BiGG, VMH, KEGG or MetaCyc, so a group may be only a fragment of its pathway.

reaction | equation | compartment | EC | gene rule | PMID
Glycerate kinase | ATP + (R)-Glycerate -> 3-Phospho-D-glycerate + ADP + H+ | cytosol | 2.7.1.31 | SEED_fig_53246_47_peg_2686 | -
Glycolate dehydrogenase (NAD) | Glyoxylate + H+ + NADH -> Glycolate + NAD+ | cytosol | 1.1.1.79 | SEED_fig_53246_47_peg_3467 | -
Glycolate dehydrogenase (NADP) | Glyoxylate + H+ + NADPH -> Glycolate + NADP+ | cytosol | 1.1.1.79 | SEED_fig_53246_47_peg_3467 | -

Subsystem: Glyoxylate Metabolism